A KEGG organism pathway
Organism: Lysinibacillus sp. 2017 (Prokaryotes > Bacteria > Bacilli > Lysinibacillus)
Projected from a reference pathway through KEGG orthologs, so not all of it need apply to this organism.

Genes
* DCE79_02770: undecaprenyl-phosphate alpha-N-acetylglucosaminyl 1-phosphate transferase [K02851; EC 2.7.8.33, 2.7.8.35]
* DCE79_09810: serine acetyltransferase [K00640; EC 2.3.1.30]

The pathway described above: Exopolysaccharide biosynthesis - Lysinibacillus sp. 2017
KEGG pathway lyz00543
Class: Metabolism > Glycan biosynthesis and metabolism
